Polycyclic aromatic hydrocarbon degradation in Leptotrichia buccalis (strain ATCC 14201 / DSM 1135 / JCM 12969 / NCTC 10249)
Subsystem of Path2Models BMID000000140955, a genome-scale metabolic model of Leptotrichia buccalis (strain ATCC 14201 / DSM 1135 / JCM 12969 / NCTC 10249). It holds 3 reactions and 1 gene.
The model assigns no subsystems; reactions are grouped by the KEGG pathway of their KEGG reaction, so a group may be only a fragment of its pathway. Arrows are two-way because the pipeline did not curate directions.

1. R05657 (MNXR59905_i), EC 2.1.1.-
   1-phenanthrol + CH3-R <=> L-argininium(1+) + 1-methoxyphenanthrene  (intracellular)
   Genes: Lebu_1565

2. R09180 (MNXR61052_i), EC 2.1.1.-
   CH3-R + 1-Hydroxy-6-methoxypyrene <=> 1,6-Dimethoxypyrene + L-argininium(1+)  (intracellular)
   Genes: Lebu_1565

3. R09177 (MNXR18659_i), EC 2.1.1.-
   H(+) + S-adenosyl-L-homocysteine + 1-Methoxypyrene <=> S-adenosyl-L-methionine + 1-Hydroxypyrene  (intracellular)
   Genes: Lebu_1565